Sulfur metabolism in Ruminococcus albus 7 = DSM 20455
Subsystem of AGORA 1.03 Ruminococcus albus 7 = DSM 20455, a genome-scale metabolic model of Ruminococcus albus 7 = DSM 20455. It holds 4 reactions and 5 genes.

reaction | equation | compartment | EC | gene rule | PMID
TRDRr: Thioredoxin reductase (EC 1.8.1.9) | H+ + NADPH + Oxidized thioredoxin <-> NADP+ + Reduced thioredoxin | cytosol | - | g.242552.CDS.667 | -
TSULST: Thiosulfate thiol sulfurtransferase | 2 Reduced glutathione + thiosulfate(2-) <-> Oxidized glutathione + Hydrogen sulfide + Sulfite | cytosol | - | g.242552.CDS.1052 or g.242552.CDS.1447 or g.242552.CDS.2067 or g.242552.CDS.1144 | -
AMPSO3OX: AMP,sulfite:(FAD) oxidoreductase | AMP + FAD + 2 H+ + Sulfite <-> 5-adenylyl sulfate(2-) + FADH2 | cytosol | - | - | -
SULRi: sulfite reductase (NADPH2) | 5 H+ + 3 NADPH + Sulfite -> 3 H2O + Hydrogen sulfide + 3 NADP+ | cytosol | - | - | -